Lactobacillus_SEED_model (Devlin-Moyer/macaw): Fructose and mannose metabolism
Organism: an organism or community that the file does not name
9 reactions and 13 genes.
The model file names no subsystems; reactions are grouped by the subsystem or pathway that their identifiers have in BiGG, VMH, KEGG or MetaCyc, so a group may be only a fragment of its pathway.

- NAD + Sorbitol 6-phosphate <=> NADH + H+ + D-fructose-6-phosphate in the cytosol_0. D-sorbitol-6-phosphate:NAD 2-oxidoreductase (EC 1.1.1.140), encoded by (NC_004567.2_prot_YP_004891095.1_2957 or NC_004567.2_prot_YP_004891125.1_2987) or (NC_004567.2_prot_YP_004891125.1_2987 or NC_004567.2_prot_YP_004891095.1_2957).
- ATP + L-Fucose <=> ADP + H+ + L-Fucose 1-phosphate in the cytosol_0. ATP:6-deoxy-L-galactose 1-phosphotransferase (EC 2.7.1.52), encoded by NC_004567.2_prot_YP_004889846.1_1734.
- ATP + D-Fructose <=> ADP + H+ + D-fructose-1-phosphate in the cytosol_0. ATP:D-fructose 1-phosphotransferase (EC 2.7.1.3), encoded by NC_004567.2_prot_YP_004888867.1_769.
- ATP + D-fructose-1-phosphate <=> ADP + H+ + D-fructose-1,6-bisphosphate in the cytosol_0. ATP:D-fructose-1-phosphate 6-phosphotransferase (EC 2.7.1.56), encoded by (NC_004567.2_prot_YP_004889846.1_1734 and unknown gene) or NC_004567.2_prot_YP_004890964.1_2827.
- D-fructose-1-phosphate <=> Glycerone-phosphate + D-Glyceraldehyde in the cytosol_0. D-Fructose 1-phosphate D-glyceraldehyde-3-phosphate-lyase (EC 4.1.2.13), encoded by NC_004567.2_prot_YP_004888366.1_273.
- L-Rhamnulose 1-phosphate <=> Glycerone-phosphate + L-Lactaldehyde in the cytosol_0. L-Rhamnulose-1-phosphate lactaldehyde-lyase (EC 4.1.2.19), encoded by NC_004567.2_prot_YP_004891067.1_2929 or (NC_004567.2_prot_YP_004891028.1_2891 or NC_004567.2_prot_YP_004890302.1_2187).
- ATP + D-Glyceraldehyde <=> ADP + H+ + Glyceraldehyde3-phosphate in the cytosol_0. ATP:D-glyceraldehyde 3-phosphotransferase (EC 2.7.1.28), encoded by NC_004567.2_prot_YP_004890791.1_2661 or NC_004567.2_prot_YP_004889994.1_1882.
- L-Rhamnose <=> L-Rhamnulose in the cytosol_0. L-Rhamnose ketol-isomerase (EC 5.3.1.14), encoded by NC_004567.2_prot_YP_004891068.1_2930 or NC_004567.2_prot_YP_004891068.1_2930.
- ATP + L-Rhamnulose <=> ADP + H+ + L-Rhamnulose 1-phosphate in the cytosol_0. ATP:L-rhamnulose 1-phosphotransferase (EC 2.7.1.5), encoded by NC_004567.2_prot_YP_004891070.1_2932.